KBase model GCF_000590475.1: Pyrimidine metabolism
Organism: Stutzerimonas stutzeri
33 reactions and 38 genes.
The model file names no subsystems; reactions are grouped by the subsystem or pathway that their identifiers have in BiGG, VMH, KEGG or MetaCyc, so a group may be only a fragment of its pathway.

1. ATP:CMP phosphotransferase, EC 2.7.4.14, 2.7.4.25
   ATP + CMP + H+ <=> ADP + CDP  (cytosol)
   Genes: CH92_RS08235

2. 2'-Deoxycytidine diphosphate:oxidized-thioredoxin 2'-oxidoreductase, EC 1.17.4.1
   CDP + trdrd => H2O + dCDP + trdox  (cytosol)
   Genes: CH92_RS14330 or CH92_RS14325

3. ATP:dCDP phosphotransferase, EC 2.7.4.6
   ATP + dCDP <=> ADP + dCTP  (cytosol)
   Genes: CH92_RS15100

4. dCTP aminohydrolase, EC 3.5.4.13
   H2O + H+ + dCTP => NH3 + dUTP  (cytosol)
   Genes: CH92_RS05595

5. ATP:dUDP phosphotransferase, EC 2.7.4.6
   ATP + dUDP <=> ADP + dUTP  (cytosol)
   Genes: CH92_RS15100

6. dUTP nucleotidohydrolase, EC 3.6.1.19, 3.6.1.23
   H2O + dUTP => PPi + 2 H+ + dUMP  (cytosol)
   Genes: CH92_RS02010

7. 2'-Deoxyuridine 5'-monophosphate phosphohydrolase, EC 3.1.3.5
   H2O + dUMP => Phosphate + Deoxyuridine  (cytosol)
   Genes: CH92_RS14840 and CH92_RS06380

8. 5,10-Methylenetetrahydrofolate:dUMP C-methyltransferase, EC 2.1.1.45
   5-10-Methylenetetrahydrofolate + dUMP => dTMP + Dihydrofolate  (cytosol)
   Genes: CH92_RS01670

9. ATP:dTMP phosphotransferase, EC 2.7.4.12, 2.7.4.13, 2.7.4.9
   ATP + H+ + dTMP <=> ADP + dTDP  (cytosol)
   Genes: CH92_RS06775

10. ATP:dTDP phosphotransferase, EC 2.7.4.6
   ATP + dTDP <=> ADP + TTP  (cytosol)
   Genes: CH92_RS15100

11. ATP:dCMP phosphotransferase, EC 2.7.4.14, 2.7.4.25
   ATP + H+ + dCMP <=> ADP + dCDP  (cytosol)
   Genes: CH92_RS08235

12. NADPH:oxidized-thioredoxin oxidoreductase, EC 1.6.4.5, 1.8.1.9
   NADPH + H+ + trdox <=> NADP + trdrd  (cytosol)
   Genes: CH92_RS14495 and CH92_RS12445 and CH92_RS09060 and CH92_RS04015

13. 2'-Deoxyuridine 5'-diphosphate:oxidized-thioredoxin 2'-oxidoreductase, EC 1.17.4.1
   UDP + trdrd => H2O + dUDP + trdox  (cytosol)
   Genes: CH92_RS14330 or CH92_RS14325

14. ATP:CDP phosphotransferase, EC 2.7.4.6
   ATP + CDP <=> ADP + CTP  (cytosol)
   Genes: CH92_RS15100

15. UTP:ammonia ligase(ADP-forming), EC 6.3.4.2
   ATP + NH3 + UTP <=> ADP + Phosphate + CTP + 2 H+  (cytosol)
   Genes: CH92_RS06310

16. CTP aminohydrolase, EC 3.5.4.13
   H2O + CTP + H+ => NH3 + UTP  (cytosol)
   Genes: CH92_RS05595

17. UTP:L-glutamine amido-ligase (ADP-forming), EC 6.3.4.2
   H2O + ATP + L-Glutamine + UTP => ADP + Phosphate + L-Glutamate + CTP + 2 H+  (cytosol)
   Genes: CH92_RS06310

18. ATP:UDP phosphotransferase, EC 2.7.4.6
   ATP + UDP <=> ADP + UTP  (cytosol)
   Genes: CH92_RS15100

19. Cytosine aminohydrolase, EC 3.5.4.1
   H2O + H+ + Cytosine => NH3 + Uracil  (cytosol)
   Genes: CH92_RS12305 and CH92_RS20915

20. uracil hydro-lyase (adding D-ribose 5-phosphate;pseudouridine-5'-phosphate-forming), EC 3.2.-.-, 4.2.1.70
   Uracil + ribose-5-phosphate => H2O + Pseudouridine 5'-phosphate  (cytosol)
   Genes: (CH92_RS13155 and CH92_RS04585 and CH92_RS05875) or (CH92_RS07860 and CH92_RS06710 and CH92_RS17495 and CH92_RS18075 and CH92_RS05575 and CH92_RS12150)

21. UMP:diphosphate phospho-alpha-D-ribosyltransferase, EC 2.4.2.9
   Uracil + PRPP => PPi + H+ + UMP  (cytosol)
   Genes: CH92_RS16065 and CH92_RS19340

22. ATP:UMP phosphotransferase, EC 2.7.4.14, 2.7.4.22, 2.7.4.4
   ATP + H+ + UMP => ADP + UDP  (cytosol)

23. Orotidine-5'-phosphate:diphosphate phospho-alpha-D-ribosyl-transferase, EC 2.4.2.10
   PRPP + Orotate => PPi + H+ + Orotidylic acid  (cytosol)
   Genes: CH92_RS01990

24. orotidine-5'-phosphate carboxy-lyase (UMP-forming), EC 4.1.1.23
   H+ + Orotidylic acid => CO2 + UMP  (cytosol)
   Genes: CH92_RS14060

25. (S)-Dihydroorotate amidohydrolase, EC 3.5.2.3
   H2O + S-Dihydroorotate <=> H+ + N-Carbamoyl-L-aspartate  (cytosol)
   Genes: CH92_RS05280 and CH92_RS19350

26. ITP:cytidine 5'-phosphotransferase, EC 2.7.1.48
   ITP + Cytidine <=> CMP + H+ + IDP  (cytosol)
   Genes: CH92_RS08235

27. thymidine:phosphate deoxy-alpha-D-ribosyltransferase, EC 2.4.2.2, 2.4.2.4
   Phosphate + Thymidine <=> Thymine + deoxyribose-1-phosphate  (cytosol)
   Genes: CH92_RS17455

28. 5-Methylcytosine aminohydrolase, EC 3.5.4.1
   H2O + H+ + 5-Methylcytosine => NH3 + Thymine  (cytosol)
   Genes: CH92_RS12305 and CH92_RS20915

29. P1,P4-bis(5'-uridyl)-tetraphosphate uridylohydrolase, EC 3.6.1.17
   H2O + UppppU => UTP + H+ + UMP  (cytosol)
   Genes: CH92_RS02855

30. hydrogen-carbonate:L-glutamine amido-ligase (ADP-forming, carbamate-phosphorylating), EC 6.3.5.5
   H2O + 2 ATP + L-Glutamine + H2CO3 => 2 ADP + Phosphate + L-Glutamate + 2 H+ + Carbamoylphosphate  (cytosol)
   Genes: CH92_RS04505 and CH92_RS04500

31. Carbamoyl-phosphate:L-aspartate carbamoyltransferase, EC 2.1.3.2
   L-Aspartate + Carbamoylphosphate => Phosphate + H+ + N-Carbamoyl-L-aspartate  (cytosol)
   Genes: CH92_RS19345

32. 5,6-Dihydrouracil amidohydrolase, EC 3.5.2.2
   H2O + Hydrouracil => H+ + 3-Ureidopropanoate  (cytosol)
   Genes: CH92_RS09340

33. 5,6-Dihydrothymine amidohydrolase, EC 3.5.2.2
   H2O + Dihydrothymine => H+ + 3-Ureidoisobutyrate  (cytosol)
   Genes: CH92_RS09340

Genes: CH92_RS08235, CH92_RS15100, CH92_RS14060, CH92_RS12305, CH92_RS20915, CH92_RS01990, CH92_RS05280, CH92_RS19350, CH92_RS17455, CH92_RS13155, CH92_RS04585, CH92_RS05875, CH92_RS07860, CH92_RS06710, CH92_RS17495, CH92_RS18075, CH92_RS05575, CH92_RS12150, CH92_RS16065, CH92_RS19340, CH92_RS06310, CH92_RS19345, CH92_RS02855, CH92_RS05595, CH92_RS04505, CH92_RS04500, CH92_RS09340, CH92_RS14330, CH92_RS14325, CH92_RS14840, CH92_RS06380, CH92_RS02010, CH92_RS06775, CH92_RS14495, CH92_RS12445, CH92_RS09060, CH92_RS04015, CH92_RS01670